BiGGr 562_19131: Exchange and demand reactions
Organism: Escherichia coli (genome 562.19131)
337 reactions.

Boundary reactions, extracellular space, both ways: hydrogenphosphate; carbon dioxide; iron(3+); hydron; manganese(2+); iron(2+); D-glucopyranose; zinc(2+); magnesium(2+); cob(I)alamin(1-); calcium(2+); nickel(2+); copper(2+); selenate; cobalt(2+); water; molybdate; sulfate; ammonium; potassium(1+); sodium(1+); chloride; dioxygen; tungstate; selenite(2-).
Boundary reactions, extracellular space, leaves the system: L-methionine; L-methionine (S)-S-oxide; N-acetyl-D-glucosamine; cellobiose; (R)-carnitine; hypoxanthine; L-isoleucine zwitterion; choline; (S)-lactate; L-leucine zwitterion; D-gluconate; nitrate; L-ornithinium(1+); L-glutamine; L-proline; glycerol; D-mannopyranose; adenine; gamma-aminobutyric acid; acetate; 2-oxoglutarate(2-); L-alanine; L-argininium(1+); L-aspartate(1-); pyruvate; succinate(2-); thymidine; D-ribofuranose; L-tyrosine; cytidine; 2'-deoxycytidine; fumarate(2-); D-glucitol; L-glutamate(1-); guanine; biotinate; 1,4-butanediammonium; spermidine(3+); thymine; xanthosine; 1-(5-hydroxy-2-oxo-2,3-dihydroimidazol-4-yl)urea; uracil; L-valine zwitterion; 7H-xanthine; 2'-deoxyguanosine; aldehydo-L-arabinose; beta-D-fructofuranose; alpha-D-galactose; D-xylopyranose; 2'-deoxyuridine; formate; glycine; dihydrogen; L-lysinium(1+); L-serine; thiamine(1+); L-tryptophan zwitterion; 2'-deoxyinosine; FMN; glutathione disulfide(2-); trimethylamine N-oxide; acetaldehyde; melibiose; sucrose; alpha,alpha-trehalose; palmitoleate; (R)-lactate; myristoleate; hydrogen sulfide; glutathionate(1-); meso-2,6-diaminopimelic acid dizwitterion; N-acetyl-beta-neuraminate; adenosine 5'-monophosphate(2-); dihydroxyacetone; alpha-L-fucose; D-Methionine; L-tartrate(2-); taurine; Maltopentaose; D-glyceraldehyde; D-glucopyranuronate; NMN(-); carbamimidic acid; beta-D-fructofuranose 6-phosphate(2-); L-rhamnopyranose; tetradecanoate; glycolate; D-glucopyranose 6-phosphate(2-); 2-dehydro-3-deoxy-D-gluconate; S-methyl-L-methionine; galactarate(2-); L-idonate; 3H-indole; trans-3-coumarate; acetoacetate; N-acetyl-D-mannosamine; aldehydo-D-galacturonate; adenosine; inosine; sn-glycerol 3-phosphate(2-); butyrate; lactose; octadecanoate; nicotinate; 2'-deoxyadenosine; D-serine; alpha-D-glucosamine 6-phosphate(1-); cadaverine(2+); oleate; cyanate; D-galactonate; glycine betaine; sulfite; L-ascorbic acid; beta-alanine; agmatinium(2+); myo-inositol hexakisphosphate(12-); hydrogenphosphite; hexanoate; L-lyxopyranose; N-Acetylmuramate; decanoate; aldehydo-D-allose; octanoate; 4-(trimethylammonio)butanoate; L-xylulose; GDP(3-); GTP(4-); trimethylammonium; D-fructofuranuronate; Maltotriose; cobinamide; Aerobactin; Coprogen; methane; cobamamide; propionate; nitric oxide; Flavin adenine dinucleotide oxidized; methanol; Fe(III)dicitrate; Fe(III)hydroxamate; Ferrichrome; Fe-enterobactin; Generic ferrioxamine-Fe-III; 3'-AMP(2-); guanosine 3'-monophosphate(2-); 3'-UMP(2-); D-glycerate; (enterobacterial common antigen)x4 core oligosaccharide lipid A.
Boundary reactions, extracellular space, leaves the system: (R)-malate(2-); mercury(2+); ferroheme b(2-); methanesulfonate; 2',3'-cyclic AMP(1-); 2',3'-cyclic GMP(1-); 2',3'-cyclic UMP(1-); sulfonatoacetate; butane-1-sulfonate; ethanesulfonate; tyraminium; IMP(2-); Fe(III)hydoxamate, unloaded; 2,3-diaminopropionate; cadmium(2+); enterobactin; Ferrichrome minus Fe(III); L-cysteinylglycine zwitterion; N,N'-diacetylchitobiose; guanosine 5'-monophosphate(2-); hydrogen peroxide; uridine 5'-monophosphate(2-); pyridoxaminium(1+); fructosyllysine(1+); Phosphoethanolamine KDO(2)-lipid (A); Hepta-acylated core oligosaccharide lipid A (E. coli); ethanolaminium(1+); hexadecanoate; D-glucarate(2-); D-alanine; D-mannitol; maltose; (R)-pantothenate; L-asparagine; citrate(3-); (S)-malate(2-); nitrite; 2-ammonio-2-deoxy-D-glucopyranose; myo-inositol; L-phenylalanine zwitterion; L-threonine zwitterion; uridine; dodecanoate; D-ribofuranose 5-phosphate(2-); glycerol 2-phosphate(2-); Hepta-acylated KDO(2)-lipid (A); cytidine 5'-monophosphate(2-); Maltohexaose; cytosine; ethanol; glycerophosphatidylethanolamine; phenylacetaldehyde; L-histidine zwitterion; dimethyl sulfoxide; (S)-propane-1,2-diol; 3-phenylpropionate; N-acetyl-alpha-D-glucosamine 1-phosphate(2-); galactitol; 1-phosphonato-alpha-D-glucuronate(3-); O-phosphonato-L-threonine(2-); formaldehyde; pyridoxine; N-acetyl-alpha-D-galactosamine; sulfur dioxide; dimethyl sulfide; N-acetyl-alpha-D-galactosamine 1-phosphate(2-); hydrogen cyanide; O(4)-phosphonatotyrosine(2-); UDP-N-acetyl-alpha-D-glucosamine(2-); UDP-N-acetyl-alpha-D-galactosamine(2-); UDP-alpha-D-glucose(2-); UDP-alpha-D-galactose(2-); UDP-alpha-D-glucuronate(3-); 1,4-alpha-D-glucan; O-phosphonato-L-serine(2-); 5'-xanthylate(2-); 2'-deoxyadenosine 5'-monophosphate(2-); 2'-deoxyinosine 5'-phosphate(2-); isethionate; arsenite(3-); thiocyanate; Ferric 2,3-dihydroxybenzoylserine; Ferroxamine minus Fe(3); choline alfoscerate; sn-glycero-3-phosphoglycerol(1-); 1-(sn-glycero-3-O-phosphonato)-1D-myo-inositol; sn-glycero-3-phosphoserine(1-); 2-phenylethanaminium; 3,4-dihydroxyphenylacetaldehyde; L-cysteine zwitterion; guanosine; orotate; 2-(alpha-D-mannosyl)-D-glycerate; L-methionine (R)-S-oxide; 2'-deoxyguanosine 5'-monophosphate(2-); (4-hydroxyphenyl)acetaldehyde; 3-(3-hydroxyphenyl)propanoate; alpha-D-mannose 6-phosphate(2-); Thiosulfate; dinitrogen oxide; Maltotetraose; D-alanyl-D-alanine zwitterion; dTMP(2-); (R)-lipoic acid; pyridoxal; D-glucopyranose 1-phosphate(2-); L-prolinylglycine zwitterion; beta-D-galactose; dUMP(2-); (R)-propane-1,2-diol; superoxide; alpha-D-galactose 1-phosphate(2-); 2'-deoxycytosine 5'-monophosphate(2-); 2',3'-cyclic CMP(1-); 3'-CMP(2-); 7H-purine-2,6,8-triol; shikimate; Coprogen unloaded (no Fe(III)); silver(1+); D-cysteine zwitterion; O-acetyl-L-serine; copper(1+); aerobactinate(3-); dopaminium(1+); D-tartrate(2-); L-galactonate; L-homoserine; (S)-carnitine; L-alanine-D-glutamate-meso-2,6-diaminoheptanedioate-D-alanine; 5-dehydro-D-gluconate; L-alanine-D-glutamate-meso-2,6-diaminoheptanedioate; psicosyllysine(1+); N-Acetyl-D-glucosamine(anhydrous)N-Acetylmuramic acid; propanal; L-alanyl-D-glutamate(1-); S-methyl-5-thio-D-ribofuranose; L-alanyl-L-glutamate(1-); tetracycline zwitterion; minocycline zwitterion; hydroquinone O-beta-D-glucopyranoside; D-xylonate; (2R,4S)-2-methyltetrahydrofuran-2,3,3,4-tetrol; doxorubicin; 3-sulfopropanediol(1-); caesium(1+); Fusidic acid; methylphosphonate(1-); chloramphenicol; novobiocin; 2-deoxy-D-glucopyranose.
Boundary reactions, extracellular space, leaves the system: 6-sulfo-alpha-D-quinovose(1-); N-(4-aminobenzoyl)-L-glutamate; rifampicin; 1-O-methyl-Beta-D-glucuronate; (-)-quinic acid; 3-hydroxypropionate.
Boundary reactions, cytosol, leaves the system: S-adenosyl-4-methylthio-2-oxobutanoate; 5-deoxy-D-ribose; oxamate; ammonioacetaldehyde; p-cresol; (2R,4S)-2-methyltetrahydrofuran-2,3,3,4-tetrol.